diphthamide biosynthesis I (archaea) in an organism or community that the file does not name
Subsystem of Ectocarpus_Saccharina_orthofinder (natJimenez/eukaryo_methods), a genome-scale metabolic model of an organism or community that the file does not name. It holds 3 reactions and 3 genes.

reaction | equation | compartment | EC | gene rule | PMID
RXN-11371: 2-(3-amino-3-carboxypropyl)histidine synthase | S-adenosyl-L-methionine + an L-histidine-[translation elongation factor 2] → a 2-[(3S)-3-amino-3-carboxypropyl]-L-histidine-[translation elongation factor 2] + S-methyl-5'-thioadenosine + H+ | cytosol | - | CBJ25583.1 | -
RXN-14326: diphthine synthase | a 2-[(3S)-3-amino-3-carboxypropyl]-L-histidine-[translation elongation factor 2] + 3 S-adenosyl-L-methionine → 3 S-adenosyl-L-homocysteine + a diphthine-[translation elongation factor 2] + 3 H+ | cytosol | - | CBN79828.1 | -
DIPHTINE--AMMONIA-LIGASE-RXN: diphthine—ammonia ligase | a diphthine-[translation elongation factor 2] + ammonium + ATP → H+ + a diphthamide-[translation elongation factor 2] + AMP + diphosphate | cytosol | - | CBN78880.1 | -